Butanoate metabolism in Limosilactobacillus reuteri
Subsystem of Lactobacillus reuteri strain RC-14 (Tjmoutinho/Lactobacillus), a genome-scale metabolic model of Limosilactobacillus reuteri. It holds 3 reactions and 2 genes.
The model file names no subsystems; reactions are grouped by the subsystem or pathway that their identifiers have in BiGG, VMH, KEGG or MetaCyc, so a group may be only a fragment of its pathway.

1. (R,R)-Butane-2,3-diol:NAD+ oxidoreductase, EC 1.1.1.4
   NAD + BDOH ⇌ NADH + H+ + ACTN  (cytosol)
   Genes: 1598_._370_._peg_._585

2. (R)-Acetoin racemase, EC 5.1.2.4
   ACTN ⇌ (S)-Acetoin  (cytosol)
   Genes: 1598_._370_._peg_._1658

3. Acetoin:NAD+ oxidoreductase, EC 1.1.1.-, 1.1.1.304, 1.1.1.5
   NAD + ACTN ⇌ NADH + H+ + DTYL  (cytosol)
   Genes: 1598_._370_._peg_._585

Genes: 1598_._370_._peg_._585, 1598_._370_._peg_._1658